A KEGG organism pathway
Organism: Sideroxydans sp. CL21 (Prokaryotes > Bacteria > Pseudomonadota > Betaproteobacteria)
The steps and any description are KEGG's general ones. This genome's genes are matched to them by orthology.

Reaction sequence 1
1. D-Fructose 6-phosphate <=> D-Mannose 6-phosphate. D-Mannose 6-phosphate <=> D-Fructose 6-phosphate (R00772, EC 5.3.1.8). Catalysed by mannose-1-phosphate guanylyltransferase / mannose-6-phosphate isomerase: source:FIG (SIDCL21_0067), source:FIG (SIDCL21_1033).
2. D-Mannose 6-phosphate <=> D-Mannose 1-phosphate (R01818, EC 5.4.2.8). Catalysed by phosphomannomutase / phosphoglucomutase: source:FIG (SIDCL21_2270).
3. D-Mannose 1-phosphate => GDP-mannose. GTP + D-Mannose 1-phosphate <=> Diphosphate + GDP-mannose (R00885, EC 2.7.7.13). Catalysed by mannose-1-phosphate guanylyltransferase / mannose-6-phosphate isomerase: source:FIG.

Reaction sequence 2
1. GDP-mannose => GDP-4-dehydro-6-deoxy-D-mannose. GDP-mannose <=> GDP-4-dehydro-6-deoxy-D-mannose + H2O (R00888, EC 4.2.1.47). Catalysed by GDPmannose 4,6-dehydratase: source:FIG (SIDCL21_0068).
2. GDP-4-dehydro-6-deoxy-D-mannose => GDP-L-fucose. GDP-L-fucose + NADP+ <=> GDP-4-dehydro-6-deoxy-D-mannose + NADPH + H+ (R05692, EC 1.1.1.271). Catalysed by GDP-L-fucose synthase: source:FIG (SIDCL21_0069), source:FIG (SIDCL21_1013).

Reaction sequence 3 (genes listed for only part of it)
1. D-Fructose 6-phosphate => D-Glucosamine 6-phosphate. Reaction R00768. No gene is listed for this step.
2. D-Glucosamine 6-phosphate => alpha-D-Glucosamine 1-phosphate. alpha-D-Glucosamine 1-phosphate <=> D-Glucosamine 6-phosphate (R02060, EC 5.4.2.10). Catalysed by phosphoglucosamine mutase: source:FIG (SIDCL21_2440).
3. alpha-D-Glucosamine 1-phosphate => N-Acetyl-alpha-D-glucosamine 1-phosphate. Reaction R05332. No gene is listed for this step.
4. N-Acetyl-alpha-D-glucosamine 1-phosphate => UDP-N-acetyl-alpha-D-glucosamine. Reaction R00416. No gene is listed for this step.
5. UDP-N-acetyl-alpha-D-glucosamine => UDP-N-acetyl-3-(1-carboxyvinyl)-D-glucosamine. Phosphoenolpyruvate + UDP-N-acetyl-alpha-D-glucosamine <=> UDP-N-acetyl-3-(1-carboxyvinyl)-D-glucosamine + Orthophosphate (R00660, EC 2.5.1.7). Catalysed by UDP-N-acetylglucosamine 1-carboxyvinyltransferase: source:FIG (SIDCL21_2917).
6. UDP-N-acetyl-3-(1-carboxyvinyl)-D-glucosamine => UDP-N-acetylmuramate. UDP-N-acetylmuramate + NAD+ <=> UDP-N-acetyl-3-(1-carboxyvinyl)-D-glucosamine + NADH + H+ (R03191, EC 1.3.1.98). Catalysed by UDP-N-acetylmuramate dehydrogenase: source:FIG (SIDCL21_3385). Alternatively: UDP-N-acetylmuramate + NADP+ <=> UDP-N-acetyl-3-(1-carboxyvinyl)-D-glucosamine + NADPH + H+ (R03192, EC 1.3.1.98). Catalysed by UDP-N-acetylmuramate dehydrogenase: source:FIG.

Reaction sequence 4 (genes listed for only part of it)
1. 1,6-Anhydro-N-acetyl-beta-muramate => N-Acetylmuramic acid 6-phosphate. Reaction R12755. No gene is listed for this step.
2. N-Acetylmuramic acid 6-phosphate => N-Acetylmuramate. Reaction R11785. No gene is listed for this step.
3. N-Acetylmuramate => N-Acetylmuramic acid alpha-1-phosphate. N-Acetylmuramate + ATP <=> N-Acetylmuramic acid alpha-1-phosphate + ADP (R11024, EC 2.7.1.221). Catalysed by N-acetylmuramate 1-kinase: source:FIG (SIDCL21_3723).
4. N-Acetylmuramic acid alpha-1-phosphate => UDP-N-acetylmuramate. N-Acetylmuramic acid alpha-1-phosphate + UTP <=> UDP-N-acetylmuramate + Diphosphate (R11025, EC 2.7.7.99). Catalysed by N-acetyl-alpha-D-muramate 1-phosphate uridylyltransferase: source:FIG (SIDCL21_3722).

Further reactions
dTDP-glucose => dTDP-4-oxo-6-deoxy-D-glucose. dTDP-glucose <=> dTDP-4-oxo-6-deoxy-D-glucose + H2O (R06513, EC 4.2.1.46). Catalysed by dTDP-glucose 4,6-dehydratase: source:FIG (SIDCL21_0063).
CDP-4-dehydro-6-deoxy-D-glucose => CDP-4-dehydro-3,6-dideoxy-D-glucose. CDP-4-dehydro-3,6-dideoxy-D-glucose + NAD+ + H2O <=> CDP-4-dehydro-6-deoxy-D-glucose + NADH + H+ (R03391, EC 1.17.1.1). Catalysed by CDP-4-dehydro-6-deoxyglucose reductase, E3: source:FIG (SIDCL21_0181).
CDP-4-dehydro-6-deoxy-D-glucose => CDP-4-dehydro-3,6-dideoxy-D-glucose. CDP-4-dehydro-3,6-dideoxy-D-glucose + NADP+ + H2O <=> CDP-4-dehydro-6-deoxy-D-glucose + NADPH + H+ (R03392, EC 1.17.1.1). Catalysed by CDP-4-dehydro-6-deoxyglucose reductase, E3: source:FIG.
3-Deoxy-D-manno-octulosonate => CMP-3-deoxy-D-manno-octulosonate. CTP + 3-Deoxy-D-manno-octulosonate <=> Diphosphate + CMP-3-deoxy-D-manno-octulosonate (R03351, EC 2.7.7.38). Catalysed by 3-deoxy-manno-octulosonate cytidylyltransferase (CMP-KDO synthetase): source:FIG (SIDCL21_1386).
dTDP-4-dehydro-beta-L-rhamnose => dTDP-L-rhamnose. dTDP-L-rhamnose + NADP+ <=> dTDP-4-dehydro-beta-L-rhamnose + NADPH + H+ (R02777, EC 1.1.1.133). Catalysed by dTDP-4-dehydrorhamnose reductase: source:FIG (SIDCL21_0060).
alpha-D-Glucose 6-phosphate => D-Glucose 1-phosphate. D-Glucose 1-phosphate <=> alpha-D-Glucose 6-phosphate (R00959, EC 5.4.2.2). Catalysed by phosphomannomutase / phosphoglucomutase: source:FIG.
UDP-glucose <=> UDP-alpha-D-galactose (R00291, EC 5.1.3.2). Catalysed by UDP-glucose 4-epimerase: source:FIG (SIDCL21_1632), source:FIG (SIDCL21_1656), source:FIG (SIDCL21_1789).
D-Glucose 1-phosphate => ADP-glucose. ATP + D-Glucose 1-phosphate <=> Diphosphate + ADP-glucose (R00948, EC 2.7.7.27). Catalysed by glucose-1-phosphate adenylyltransferase: source:FIG (SIDCL21_1597).
alpha-D-Glucose 6-phosphate <=> D-Fructose 6-phosphate (R13199, EC 5.3.1.9). Catalysed by glucose-6-phosphate isomerase: source:FIG (SIDCL21_1595).
N-Acetyl-D-glucosamine => N-Acetyl-alpha-D-glucosamine 1-phosphate. N-Acetyl-D-glucosamine + ATP <=> N-Acetyl-alpha-D-glucosamine 1-phosphate + ADP (R08968, EC 2.7.1.162, 2.7.1.-). Catalysed by N-acetylmuramate 1-kinase: source:FIG.

The pathway described above: Biosynthesis of nucleotide sugars - Sideroxydans sp. CL21
KEGG pathway side01250
Class: Pathway map

Modules complete in this genome
GDP-L-Fuc biosynthesis, GDP-Man => GDP-L-Fuc (M01016)
GDP-Man biosynthesis, Fru-6P => GDP-Man (M01000)
